Purine and Pyrimidine Biosynthesis in Eubacterium yurii subsp margaretiae ATCC 43715
Subsystem of EMBL GEMs Eubacterium yurii subsp margaretiae ATCC 43715, a genome-scale metabolic model of Eubacterium yurii subsp margaretiae ATCC 43715. It holds 19 reactions and 19 genes.
The model file names no subsystems; reactions are grouped by the subsystem or pathway that their identifiers have in BiGG, VMH, KEGG or MetaCyc, so a group may be only a fragment of its pathway.

1. Phosphoribosylaminoimidazole carboxylase (mutase rxn), EC 5.4.99.18
   5-amino-1-(5-phospho-D-ribosyl)imidazole-4-carboxylate <-> 5-phosphoribosyl-5-carboxyaminoimidazole  (cytosol)
   Genes: WP_005367308.1

2. Aspartate carbamoyltransferase, EC 2.1.3.2
   L-Aspartate + Carbamoyl phosphate -> N-Carbamoyl-L-aspartate + H+ + Phosphate  (cytosol)
   Genes: WP_005366081.1 and WP_005366082.1

3. Dihydroorotase, EC 3.5.2.3
   (S)-Dihydroorotate + H2O <-> N-Carbamoyl-L-aspartate + H+  (cytosol)
   Genes: WP_005366074.1

4. Dihydoorotic acid dehydrogenase  irreversible, EC 1.3.99.11
   (S)-Dihydroorotate + O2 -> Hydrogen peroxide + Orotate  (cytosol)
   Genes: WP_005366076.1 and WP_005366077.1

5. Orotate phosphoribosyltransferase, EC 2.4.2.10
   Orotidine 5'-phosphate + Diphosphate <-> Orotate + 5-Phospho-alpha-D-ribose 1-diphosphate  (cytosol)
   Genes: WP_005366080.1

6. Glutamine phosphoribosyldiphosphate amidotransferase, EC 2.4.2.14
   L-Glutamine + H2O + 5-Phospho-alpha-D-ribose 1-diphosphate -> L-Glutamate + Diphosphate + 5-Phospho-beta-D-ribosylamine  (cytosol)
   Genes: WP_005365955.1

7. Phosphoribosylglycinamide synthase, EC 6.3.4.13
   ATP + Glycine + 5-Phospho-beta-D-ribosylamine <-> ADP + N1-(5-Phospho-D-ribosyl)glycinamide + H+ + Phosphate  (cytosol)
   Genes: WP_005365945.1

8. Phosphoribosylglycinamide formyltransferase, EC 2.1.2.2
   10-Formyltetrahydrofolate + N1-(5-Phospho-D-ribosyl)glycinamide <-> N2-Formyl-N1-(5-phospho-D-ribosyl)glycinamide + H+ + 5,6,7,8-Tetrahydrofolate  (cytosol)
   Genes: WP_005365951.1

9. Phosphoribosylformylglycinamidine synthase, EC 6.3.5.3
   ATP + N2-Formyl-N1-(5-phospho-D-ribosyl)glycinamide + L-Glutamine + H2O -> ADP + 2-(Formamido)-N1-(5-phospho-D-ribosyl)acetamidine + L-Glutamate + H+ + Phosphate  (cytosol)
   Genes: WP_005365942.1

10. Phosphoribosylaminoimidazole synthase, EC 6.3.3.1
   ATP + 2-(Formamido)-N1-(5-phospho-D-ribosyl)acetamidine -> ADP + 5-amino-1-(5-phospho-D-ribosyl)imidazole + 2 H+ + Phosphate  (cytosol)
   Genes: WP_005365953.1

11. Phosphoribosylaminoimidazole carboxylase, EC 6.3.4.18
   5-amino-1-(5-phospho-D-ribosyl)imidazole + ATP + Bicarbonate -> 5-phosphoribosyl-5-carboxyaminoimidazole + ADP + H+ + Phosphate  (cytosol)
   Genes: WP_005367308.1

12. Phosphoribosylaminoimidazolecarboxamide formyltransferase, EC 2.1.2.3
   10-Formyltetrahydrofolate + 5-Amino-1-(5-Phospho-D-ribosyl)imidazole-4-carboxamide <-> 5-Formamido-1-(5-phospho-D-ribosyl)imidazole-4-carboxamide + 5,6,7,8-Tetrahydrofolate  (cytosol)
   Genes: WP_005365947.1

13. IMP cyclohydrolase, EC 3.5.4.10
   H2O + IMP <-> 5-Formamido-1-(5-phospho-D-ribosyl)imidazole-4-carboxamide  (cytosol)
   Genes: WP_005365947.1

14. IMP dehydrogenase, EC 1.1.1.205
   H2O + IMP + Nicotinamide adenine dinucleotide -> H+ + Nicotinamide adenine dinucleotide - reduced + Xanthosine 5'-phosphate  (cytosol)
   Genes: WP_005365959.1

15. GMP synthase, EC 6.3.5.2
   ATP + L-Glutamine + H2O + Xanthosine 5'-phosphate -> AMP + L-Glutamate + GMP + 2 H+ + Diphosphate  (cytosol)
   Genes: WP_005364208.1 or WP_005367310.1

16. Guanylate kinase  GMPdATP, EC 2.7.4.8
   DATP + GMP <-> DADP + GDP  (cytosol)
   Genes: WP_005364145.1

17. Orotidine-5'-phosphate decarboxylase, EC 4.1.1.23
   H+ + Orotidine 5'-phosphate -> CO2 + UMP  (cytosol)
   Genes: WP_005366079.1

18. Phosphoribosylaminoimidazolesuccinocarboxamide synthase, EC 6.3.2.6
   5-amino-1-(5-phospho-D-ribosyl)imidazole-4-carboxylate + L-Aspartate + ATP -> (S)-2-[5-Amino-1-(5-phospho-D-ribosyl)imidazole-4-carboxamido]succinate + ADP + H+ + Phosphate  (cytosol)
   Genes: WP_005367881.1

19. Adenylosuccinate lyase, EC 4.3.2.2
   (S)-2-[5-Amino-1-(5-phospho-D-ribosyl)imidazole-4-carboxamido]succinate <-> 5-Amino-1-(5-Phospho-D-ribosyl)imidazole-4-carboxamide + Fumarate  (cytosol)